NT5049 (franciscozorrilla/melanie_screen_GEMs): Anaplerotic Reactions
Organism: an organism or community that the file does not name
4 reactions and 4 genes.
The model file names no subsystems; reactions are grouped by the subsystem or pathway that their identifiers have in BiGG, VMH, KEGG or MetaCyc, so a group may be only a fragment of its pathway.

reaction | equation | compartment | EC | gene rule | PMID
ME2: Malic enzyme (NADP) | L-Malate + Nicotinamide adenine dinucleotide phosphate => CO2 + Nicotinamide adenine dinucleotide phosphate - reduced + Pyruvate | cytosol | 1.1.1.40 | NZ_LR699004_1_263 | -
PPA: Inorganic diphosphatase | H2O + Diphosphate => H+ + 2 Phosphate | cytosol | 3.6.1.1 | NZ_LR699004_1_1971 or NZ_LR699004_1_3271 | -
PPA2: Inorganic triphosphatase | H2O + Inorganic triphosphate => H+ + Phosphate + Diphosphate | cytosol | 3.6.1.25 | NZ_LR699004_1_1971 or NZ_LR699004_1_3271 | -
PPCK: Phosphoenolpyruvate carboxykinase | ATP + Oxaloacetate => ADP + CO2 + Phosphoenolpyruvate | cytosol | 4.1.1.49 | NZ_LR699004_1_1449 | -